starch and sucrose metabolism in an organism that the file does not name
Subsystem of OptFlux repository model iPC815, a genome-scale metabolic model of an organism that the file does not name. It holds 1 reaction and 1 gene.

1. alpha-D-glucose cytidylyltransferase, EC 2.7.7.33
   H+ + D-Glucose 1-phosphate + CTP <=> Diphosphate + CDP-glucose  (cytosol)
   Genes: YPO3115